Methanobrevibacter smithii ATCC 35061 (vivarium-collective/Rebekahs_Rotation_Project): Vitamin B6 metabolism
Organism: Methanobrevibacter smithii ATCC 35061
3 reactions and 3 genes.

reaction | equation | compartment | EC | gene rule | PMID
4-Hydroxy-L-threonine synthase | H2O + O-Phospho-4-hydroxy-L-threonine -> 4-Hydroxy-L-threonine + phosphate | cytoplasm | 4.2.3.1 | peg.217 | -
4-hydroxythreonine-4-phosphate dehydrogenase | 2-Amino-3-oxo-4-phosphonooxybutyrate + H+ -> 3-Amino-2-oxopropyl phosphate + CO2 | cytoplasm | 1.1.1.262 | none (spontaneous) | -
Pyridoxine biosynthesis glutamine amidotransferase | Glyceraldehyde 3-phosphate + L-glutamine + D-ribulose 5-phosphate(2-) -> L-glutamate(1-) + 3 H2O + H+ + phosphate + Pyridoxal 5-phosphate | cytoplasm | 2.4.2.- | peg.1681 or peg.372 | -

Genes: peg.217, peg.1681, peg.372